Tryptophan metabolism in an organism or community that the file does not name
Subsystem of 17453 (SBRG/Pseudomonas_putida_GEMs), a genome-scale metabolic model of an organism or community that the file does not name. It holds 4 reactions and 4 genes.
The model file names no subsystems; reactions are grouped by the subsystem or pathway that their identifiers have in BiGG, VMH, KEGG or MetaCyc, so a group may be only a fragment of its pathway.

- H+ + L-Tryptophan -> CO2 + Tryptamine cytosol in the cytosol. L Tryptophan decarboxy lyase (EC 4.1.1.28), encoded by PP_2552.
- H2O + O2 + Tryptamine cytosol -> Hydrogen peroxide + Indole 3 acetaldehyde + Ammonium in the cytosol. Tryptamineoxygen oxidoreductase deaminating flavin containing (EC 1.4.3.4), encoded by PP_4983.
- H2O + Indole 3 acetaldehyde + Nicotinamide adenine dinucleotide -> 2 H+ + Indole 3 acetate + Nicotinamide adenine dinucleotide - reduced in the cytosol. aldehyde dehydrogenase indole 3 acetaldehyde NAD (EC 1.2.1.3), encoded by PP_0545.
- 5-hydroxytryptophol + Nicotinamide adenine dinucleotide -> 5-Hydroxyindoleacetaldehyde + H+ + Nicotinamide adenine dinucleotide - reduced in the cytosol. RE1711 (EC 1.1.1.1), encoded by 31800_02936.